# Cardiolipin Biosynthesis CL(a-13:0/i-20:0/i-19:0/i-14:0)[rac] (PW499036)

Organism: Homo sapiens
Category: Metabolic

## Description
Cardiolipin (CL) is an important component of the inner mitochondrial membrane where it constitutes about 20% of the total lipid composition. It is essential for the optimal function of numerous enzymes that are involved in mitochondrial energy metabolism (Wikipedia). Cardiolipin biosynthesis occurs mainly in the mitochondria, but there also exists an alternative synthesis route for CDP-diacylglycerol that takes place in the endoplasmic reticulum. This second route may supplement this pathway. All membrane-localized enzymes are coloured dark green in the image. First, dihydroxyacetone phosphate (or glycerone phosphate) from glycolysis is used by the cytosolic enzyme glycerol-3-phosphate dehydrogenase [NAD(+)] to synthesize sn-glycerol 3-phosphate. Second, the mitochondrial outer membrane enzyme glycerol-3-phosphate acyltransferase esterifies an acyl-group to the sn-1 position of sn-glycerol 3-phosphate to form 1-acyl-sn-glycerol 3-phosphate (lysophosphatidic acid or LPA). Third, the enzyme 1-acyl-sn-glycerol-3-phosphate acyltransferase converts LPA into phosphatidic acid (PA or 1,2-diacyl-sn-glycerol 3-phosphate) by esterifying an acyl-group to the sn-2 position of the glycerol backbone. PA is then transferred to the inner mitochondrial membrane to continue cardiolipin synthesis. Fourth, magnesium-dependent phosphatidate cytidylyltransferase catalyzes the conversion of PA into CDP-diacylglycerol. Fifth, CDP-diacylglycerol--glycerol-3-phosphate 3-phosphatidyltransferase synthesizes phosphatidylglycerophosphate (PGP). Sixth, phosphatidylglycerophosphatase and protein-tyrosine phosphatase dephosphorylates PGP to form phosphatidylglycerol (PG). Last, cardiolipin synthase catalyzes the synthesis of cardiolipin by transferring a phosphatidyl group from a second CDP-diacylglycerol to PG. It requires a divalent metal cation cofactor.

## Proteins
Glycerol-3-phosphate dehydrogenase [NAD(+)], cytoplasmic (GPD1, P21695); 1-Acyl-sn-glycerol-3-phosphate acyltransferase epsilon (AGPAT5, Q9NUQ2); Phosphatidate cytidylyltransferase 2 (CDS2, O95674); CDP-diacylglycerol--glycerol-3-phosphate 3-phosphatidyltransferase, mitochondrial (PGS1, Q32NB8); Phosphatidylglycerophosphatase and protein-tyrosine phosphatase 1 (PTPMT1, Q8WUK0); Cardiolipin synthase (CRLS1, Q9UJA2); Glycerol-3-phosphate acyltransferase

## Genes in the diagram
GPAM

## Metabolites
Anteisotridecanoyl-CoA; CDP-DG(a-13:0/i-20:0); CDP-DG(i-19:0/i-14:0); Coenzyme A; Cytidine monophosphate; Cytidine triphosphate; Dihydroxyacetone phosphate; Glycerol 3-phosphate; Hydrogen Ion; Isoeicosanoyl-CoA; LysoPA(a-13:0/0:0); NAD; NADH; PA(a-13:0/i-20:0); PG(16:0/16:0); PGP(a-13:0/i-20:0); Phosphate; Pyrophosphate; Water

## Reactions among these elements
1. Dihydroxyacetone phosphate + NADH => Glycerol 3-phosphate + NAD; catalyst: Glycerol-3-phosphate dehydrogenase [NAD(+)], cytoplasmic (GPD1)
2. Anteisotridecanoyl-CoA + Glycerol 3-phosphate => Coenzyme A + LysoPA(a-13:0/0:0); catalyst: Glycerol-3-phosphate acyltransferase (GPAM)
3. LysoPA(a-13:0/0:0) + Isoeicosanoyl-CoA => PA(a-13:0/i-20:0) + Coenzyme A; catalyst: 1-Acyl-sn-glycerol-3-phosphate acyltransferase epsilon (AGPAT5)
4. Cytidine triphosphate + PA(a-13:0/i-20:0) => Pyrophosphate + CDP-DG(a-13:0/i-20:0); catalyst: Phosphatidate cytidylyltransferase 2 (CDS2)
5. CDP-DG(a-13:0/i-20:0) + Glycerol 3-phosphate => PGP(a-13:0/i-20:0) + Cytidine monophosphate; catalyst: CDP-diacylglycerol--glycerol-3-phosphate 3-phosphatidyltransferase, mitochondrial (PGS1)

## References
PMID 16678169, PMID 21173190, PMID 22409430